AGORA2 Staphylococcus aureus PPUKM 332 2009, a genome-scale metabolic model of Staphylococcus aureus PPUKM 332 2009: subsystems with one or two reactions

Polycyclic aromatic hydrocarbon degradation
1. Salicylate hydroxylase (EC 1.14.13.1)
   1-Hydroxy-2-naphthoate + 2 H+ + NADH + O2 => 1,2-Naphthalenediol + CO2 + H2O + NAD+  (cytosol)
   Genes: C767_RS0112585
2. salicylate,NADH:oxygen oxidoreductase (1-hydroxylating, decarboxylating), EC 1.14.13.1
   H+ + NADH + O2 + Salicylic acid, o-Hydroxybenzoic acid => Catechol + CO2 + H2O + NAD+  (cytosol)
   Genes: C767_RS0112585

Benzoate degradation
1. 4-oxalocrotonate tautomerase, EC 5.3.2.6
   2-Hydroxymuconate <=> 4-Oxalocrotonate  (cytosol)
   Genes: C767_RS0106945

Aminobenzoate degradation
1. 4-Nitrophenyl phosphate phosphohydrolase, EC 3.1.3.1, 3.1.3.2, 3.1.3.41
   4-nitrophenyl phosphate(2-) + H2O => H+ + phosphate + 4-Hydroxynitrobenzene, p-Nitrophenol  (cytosol)
   Genes: C767_RS0114270
2. Acylamide aminohydrolase, EC 3.5.1.4
   Benzamide + H2O => benzoate + Ammonium  (cytosol)
   Genes: C767_RS0110430

Methane metabolism
1. D-arabino-3-Hexulose 6-phosphate formaldehyde-lyase, EC 4.1.2.43
   formaldehyde + D-ribulose 5-phosphate(2-) <=> D-arabino-6-Phospho-hex-3-ulose  (cytosol)
   Genes: C767_RS0103120
2. 6-phospho-3-hexuloisomerase, EC 5.3.1.27
   D-arabino-6-Phospho-hex-3-ulose <=> D-Fructose 6-phosphate  (cytosol)
   Genes: C767_RS0103125

Oxidative phosphorylation
1. Cytochrome Cbb3 oxidase (Ubiquinol), EC 1.10.3.10
   4 H+ [cytosol] + 0.5 O2 [cytosol] + Ubiquinol-8 [cytosol] => H2O [cytosol] + 4 H+ [extracellular space] + Ubiquinone-8 [cytosol]
   Genes: 1235276.3.1079_10.peg or 1235276.3.1080_9.peg or 1235276.3.1081_11.peg or 1235276.3.1082_12.peg
2. Inorganic Diphosphatase, EC 3.6.1.1
   H2O + Diphosphate => H+ + 2 phosphate  (cytosol)
   Genes: C767_RS0110000

tRNA Charging
1. glutamyl-tRNA reductase, EC 1.2.1.70
   L-Glutamyl-tRNA(Glu) + H+ + NADPH => L-Glutamate 1-semialdehyde + NADP+ + tRNA (Glu)  (cytosol)
   Genes: C767_RS0108715
2. Glutamyl-tRNA synthetase, EC 6.1.1.17
   ATP + L-glutamate + tRNA (Glu) => AMP + L-Glutamyl-tRNA(Glu) + Diphosphate  (cytosol)
   Genes: C767_RS0102895

Miscellaneous
1. Carboxylic Acid Dissociation, EC 4.2.1.1
   CO2 + H2O <=> H+ + Bicarbonate  (cytosol)

Selenoamino acid metabolism
1. Cystathionine Gamma-Lyase, EC 4.4.1.1
   H2O + selenomethionine <=> 2-Oxobutanoate + Methaneselenol + Ammonium  (cytosol)
   Genes: 1235276.3.518.peg

Biosynthesis of siderophore group nonribosomal peptides
1. isochorismatase, EC 3.3.2.1
   H2O + Isochorismate => 2,3-Dihydro-2,3-dihydroxybenzoate + Pyruvate  (cytosol)
   Genes: C767_RS0114370

Nitrogen metabolism
1. nitric oxide dioxygenase, EC 1.14.12.17
   NADH + 2 Nitric oxide + 2 O2 => H+ + NAD+ + 2 Nitrate  (cytosol)
   Genes: 1235276.3.241_88.peg
2. nitric oxide dioxygenase, EC 1.14.12.17
   NADPH + 2 Nitric oxide + 2 O2 => H+ + NADP+ + 2 Nitrate  (cytosol)
   Genes: 1235276.3.241_88.peg

Lipoate metabolism
1. RE1944, EC 2.3.1.65
   ATP + Lipoate <=> lipoyl-AMP(1-) + Diphosphate  (cytosol)
   Genes: C767_RS0101840 or C767_RS0105130

Sulfur metabolism
1. sulfite reductase (NADPH2), EC 1.8.1.2
   5 H+ + 3 NADPH + Sulfite => 3 H2O + Hydrogen sulfide + 3 NADP+  (cytosol)
   Genes: 1235276.3.2873_15.peg or 1235276.3.2874_15.peg
2. Thioredoxin reductase (EC 1.8.1.9)
   H+ + NADPH + Oxidized thioredoxin <=> NADP+ + Reduced thioredoxin  (cytosol)
   Genes: C767_RS0107520 or C767_RS0112925 or C767_RS0104145

Others
1. Peptide-methionine thioredoxin-disulfide S-oxidoreductase
   H2O + Peptide-L-methionine + Oxidized thioredoxin <=> Peptide-L-methionine (R)-S-oxide + Reduced thioredoxin  (cytosol)
   Genes: C767_RS0107240